Sphingomonas_sp_MAG_02_testmultiplegenomes (TheMEMOLab/SalmonMicrobialGenomeAtlas_SMGA): Purine synthesis
Organism: an organism or community that the file does not name
12 reactions and 12 genes.

reaction | equation | compartment | EC | gene rule | PMID
adenylsuccinate lyase | N6-(1,2-Dicarboxyethyl)-AMP ⇌ AMP + Fumarate | cytosol | 4.3.2.2 | Sphingomonas_sp._MAG_02__testmultiplegenomes.RAST.CDS.3634 or Sphingomonas_sp._MAG_02__testmultiplegenomes.RAST.CDS.3634 | -
adenylosuccinate lyase | (S)-2-[5-Amino-1-(5-phospho-D-ribosyl)imidazole-4-carboxamido]succinate ⇌ 5-Amino-1-(5-Phospho-D-ribosyl)imidazole-4-carboxamide + Fumarate | cytosol | 4.3.2.2 | Sphingomonas_sp._MAG_02__testmultiplegenomes.RAST.CDS.3634 | -
Phosphoribosylaminoimidazolecarboxamide Formyltransferase | 10-Formyltetrahydrofolate + 5-Amino-1-(5-Phospho-D-ribosyl)imidazole-4-carboxamide ⇌ 5-Formamido-1-(5-phospho-D-ribosyl)imidazole-4-carboxamide + 5,6,7,8-Tetrahydrofolate | cytosol | 2.1.2.3 | Sphingomonas_sp._MAG_02__testmultiplegenomes.RAST.CDS.2569 | -
IMP Cyclohydrolase | H2O + IMP ⇌ 5-Formamido-1-(5-phospho-D-ribosyl)imidazole-4-carboxamide | cytosol | 2.1.2.3, 3.5.4.10 | Sphingomonas_sp._MAG_02__testmultiplegenomes.RAST.CDS.2569 | -
phosphoribosylaminoimidazole carboxylase (mutase rxn) | 5-amino-1-(5-phospho-D-ribosyl)imidazole-4-carboxylate ⇌ 5-phosphoribosyl-5-carboxyaminoimidazole | cytosol | 5.4.99.18 | Sphingomonas_sp._MAG_02__testmultiplegenomes.RAST.CDS.3012 | -
Glutamine Phosphoribosyldiphosphate Amidotransferase | L-glutamine + H2O + 5-Phospho-alpha-D-ribose 1-diphosphate → L-glutamate + Diphosphate + 5-Phospho-beta-D-ribosylamine | cytosol | 2.4.2.14 | Sphingomonas_sp._MAG_02__testmultiplegenomes.RAST.CDS.1206 | -
phosphoribosylglycinamide synthetase | ATP + Glycine + 5-Phospho-beta-D-ribosylamine → ADP + N1-(5-Phospho-D-ribosyl)glycinamide + H+ + phosphate | cytosol | - | Sphingomonas_sp._MAG_02__testmultiplegenomes.RAST.CDS.1422 | -
phosphoribosylglycinamide formyltransferase, irreversible | 10-Formyltetrahydrofolate + N1-(5-Phospho-D-ribosyl)glycinamide → N2-Formyl-N1-(5-phospho-D-ribosyl)glycinamide + H+ + 5,6,7,8-Tetrahydrofolate | cytosol | - | Sphingomonas_sp._MAG_02__testmultiplegenomes.RAST.CDS.2781 | -
Phosphoribosylformylglycinamidine Synthase | ATP + N2-Formyl-N1-(5-phospho-D-ribosyl)glycinamide + L-glutamine + H2O → ADP + 2-(Formamido)-N1-(5-phospho-D-ribosyl)acetamidine + L-glutamate + H+ + phosphate | cytosol | 6.3.5.3 | Sphingomonas_sp._MAG_02__testmultiplegenomes.RAST.CDS.3463 and Sphingomonas_sp._MAG_02__testmultiplegenomes.RAST.CDS.1242 and Sphingomonas_sp._MAG_02__testmultiplegenomes.RAST.CDS.3462 | -
phosphoribosylaminoimidazole synthase | ATP + 2-(Formamido)-N1-(5-phospho-D-ribosyl)acetamidine → ADP + 5-amino-1-(5-phospho-D-ribosyl)imidazole + 2 H+ + phosphate | cytosol | 6.3.3.1 | Sphingomonas_sp._MAG_02__testmultiplegenomes.RAST.CDS.2782 | -
phosphoribosylaminoimidazole carboxylase | 5-amino-1-(5-phospho-D-ribosyl)imidazole + ATP + Bicarbonate → 5-phosphoribosyl-5-carboxyaminoimidazole + ADP + H+ + phosphate | cytosol | 6.3.4.18 | Sphingomonas_sp._MAG_02__testmultiplegenomes.RAST.CDS.3011 | -
phosphoribosylaminoimidazolesuccinocarboxamide synthase | 5-amino-1-(5-phospho-D-ribosyl)imidazole-4-carboxylate + L-aspartate + ATP → (S)-2-[5-Amino-1-(5-phospho-D-ribosyl)imidazole-4-carboxamido]succinate + ADP + H+ + phosphate | cytosol | 6.3.2.6 | Sphingomonas_sp._MAG_02__testmultiplegenomes.RAST.CDS.3464 | -

Genes: Sphingomonas_sp._MAG_02__testmultiplegenomes.RAST.CDS.3634, Sphingomonas_sp._MAG_02__testmultiplegenomes.RAST.CDS.2569, Sphingomonas_sp._MAG_02__testmultiplegenomes.RAST.CDS.3011, Sphingomonas_sp._MAG_02__testmultiplegenomes.RAST.CDS.3012, Sphingomonas_sp._MAG_02__testmultiplegenomes.RAST.CDS.2781, Sphingomonas_sp._MAG_02__testmultiplegenomes.RAST.CDS.1206, Sphingomonas_sp._MAG_02__testmultiplegenomes.RAST.CDS.1422, Sphingomonas_sp._MAG_02__testmultiplegenomes.RAST.CDS.2782, Sphingomonas_sp._MAG_02__testmultiplegenomes.RAST.CDS.3464, Sphingomonas_sp._MAG_02__testmultiplegenomes.RAST.CDS.3463, Sphingomonas_sp._MAG_02__testmultiplegenomes.RAST.CDS.1242, Sphingomonas_sp._MAG_02__testmultiplegenomes.RAST.CDS.3462